One subsystem of 702439.159 (emmamglass/PATHGENN), a genome-scale metabolic model of Prevotella nigrescens F0103: 7 reactions and 16 genes.
The model file names no subsystems; reactions are grouped by the subsystem or pathway that their identifiers have in BiGG, VMH, KEGG or MetaCyc, so a group may be only a fragment of its pathway.
Identifiers like aol:S58_11700 are KEGG genes, often of other species, which seem to stand in for this genome's matching genes.

reaction | equation | compartment | EC | gene rule | PMID
ATP:selenate adenylyltransferase | Selenate + ATP ⇌ PPi + Adenylylselenate | cytosol | 2.7.7.4 | aol:S58_11700 or apb:SAR116_1532 or fte:Fluta_3921 or alus:STSP2_00020 or swp:swp_1589 or bra:BRADO1063 or nde:NIDE0411 | -
Hydrogen selenide:NADP+ oxidoreductase | Selenite + 3 NADPH + 4 H+ ⇌ Selenide + 3 H2O + 3 NADP | cytosol | 1.8.1.-, 1.8.1.9 | taci:TDSAC_0959 or bge:BC1002_4916 or mkr:MKOR_10210 or tfa:BW733_11380 or pit:PIN17_0291 | -
Selenide,Water Dikinase | H2O + ATP + Selenide ⇌ Selenophosphate + Phosphate + AMP + H+ | cytosol | 2.7.9.3 | bmed:GYM46_14115 | -
methaneselenol:NADP+ oxidoreductase | Methylselenic acid + 2 NADPH + 3 H+ ⇌ Methaneselenol + 2 H2O + 2 NADP | cytosol | 1.8.1.9 | taci:TDSAC_0959 or bge:BC1002_4916 or mkr:MKOR_10210 or tfa:BW733_11380 or pit:PIN17_0291 | -
Selenomethionine methanethiol-lyase (deaminating) | Selenomethionine + H2O ⇌ Methaneselenol + NH3 + 2-Oxobutyrate | cytosol | 4.4.1.1, 4.4.1.11 | cbi:CLJ_B0032 | -
Selenocystathionine L-homocysteine-lyase (deaminating) | Selenocystathionine + H2O ⇌ NH3 + Pyruvate + Selenohomocysteine | cytosol | 4.4.1.8 | pit:PIN17_A0842 | -
5-methyltetrahydropteroyltri-L-glutamate:L-selenohomocysteine Se-methyltransferase | 5-Methyltetrahydropteroyltri-L-glutamate + Selenohomocysteine ⇌ Tetrahydropteroyltri-L-glutamate + Selenomethionine | cytosol | 2.1.1.13, 2.1.1.14 | daa:AKL17_2636 | -

Subsystem: Selenocompound metabolism